AGORA2 Bacteroides vulgatus ERR2221259: Fatty acid synthesis
Organism: Bacteroides vulgatus ERR2221259
110 reactions and 15 genes.

1. 10-methyl-trans-undec-2-enoyl-ACPNAD+ oxidoreductase (A-specific), EC 1.3.1.9
   10-methyl-trans-undec-2-enoyl-ACP + proton + Nicotinamide adenine dinucleotide - reduced -> 10-methyl-undecanoyl-ACP + Nicotinamide adenine dinucleotide  (cytosol)
   Genes: ERR2221259.contigs.RAST.CDS.363

2. 10-methyl-undecanoyl-ACPmalonyl-[acyl-carrier-protein] C-acyltransferase (decarboxylating), EC 2.3.1.41
   10-methyl-undecanoyl-ACP + proton + Malonyl-[acyl-carrier protein] -> 12-methyl-3-oxo-tridecanoyl-ACP + acyl carrier protein + Carbon dioxide  (cytosol)
   Genes: (ERR2221259.contigs.RAST.CDS.2627 or ERR2221259.contigs.RAST.CDS.2174 or ERR2221259.contigs.RAST.CDS.2629) and (ERR2221259.contigs.RAST.CDS.4349 or ERR2221259.contigs.RAST.CDS.645)

3. 12-methyl-3-oxo-tridecanoyl-ACPNADP+ oxidoreductase, EC 1.1.1.100
   12-methyl-3-oxo-tridecanoyl-ACP + proton + Nicotinamide adenine dinucleotide phosphate - reduced <-> 12-methyl-3-hydroxy-tridecanoyl-ACP + Nicotinamide adenine dinucleotide phosphate  (cytosol)
   Genes: ERR2221259.contigs.RAST.CDS.4042 or ERR2221259.contigs.RAST.CDS.2626

4. Fatty-acyl-ACP synthase (n-C14:0ACP), reversed
   acyl carrier protein + Carbon dioxide + Water + Myristoyl-ACP (n-C14:0ACP) + 2 Nicotinamide adenine dinucleotide phosphate -> Dodecanoyl-ACP (n-C12:0ACP) + 3 proton + Malonyl-[acyl-carrier protein] + 2 Nicotinamide adenine dinucleotide phosphate - reduced  (cytosol)

5. 3-oxoacyl-[acyl-carrier-protein] synthase (n-C14:0), EC 2.3.1.41
   Dodecanoyl-ACP (n-C12:0ACP) + proton + Malonyl-[acyl-carrier protein] -> 3-Oxotetradecanoyl-[acyl-carrier protein] + acyl carrier protein + Carbon dioxide  (cytosol)
   Genes: ((ERR2221259.contigs.RAST.CDS.4349 or ERR2221259.contigs.RAST.CDS.645) and (ERR2221259.contigs.RAST.CDS.2629 or ERR2221259.contigs.RAST.CDS.2174 or ERR2221259.contigs.RAST.CDS.2627)) or ERR2221259.contigs.RAST.CDS.2635

6. 3-oxoacyl-[acyl-carrier-protein] reductase (n-C14:0), EC 1.1.1.100
   3-Oxotetradecanoyl-[acyl-carrier protein] + proton + Nicotinamide adenine dinucleotide phosphate - reduced <-> (R)-3-Hydroxytetradecanoyl-[acyl-carrier protein] + Nicotinamide adenine dinucleotide phosphate  (cytosol)
   Genes: ERR2221259.contigs.RAST.CDS.2626 or ERR2221259.contigs.RAST.CDS.4042

7. 3-hydroxyacyl-[acyl-carrier-protein] dehydratase (n-C14:0), EC 4.2.1.59
   (R)-3-Hydroxytetradecanoyl-[acyl-carrier protein] -> Water + trans-Tetradec-2-enoyl-[acyl-carrier protein]  (cytosol)

8. enoyl-[acyl-carrier-protein] reductase (NADH) (n-C14:0), EC 1.3.1.9
   proton + Nicotinamide adenine dinucleotide - reduced + trans-Tetradec-2-enoyl-[acyl-carrier protein] -> Myristoyl-ACP (n-C14:0ACP) + Nicotinamide adenine dinucleotide  (cytosol)
   Genes: ERR2221259.contigs.RAST.CDS.363

9. 3-oxoacyl-[acyl-carrier-protein] synthase (n-C16:0), EC 2.3.1.41
   proton + Malonyl-[acyl-carrier protein] + Myristoyl-ACP (n-C14:0ACP) -> 3-Oxohexadecanoyl-[acyl-carrier protein] + acyl carrier protein + Carbon dioxide  (cytosol)
   Genes: ((ERR2221259.contigs.RAST.CDS.4349 or ERR2221259.contigs.RAST.CDS.645) and (ERR2221259.contigs.RAST.CDS.2174 or ERR2221259.contigs.RAST.CDS.2629 or ERR2221259.contigs.RAST.CDS.2627)) or ERR2221259.contigs.RAST.CDS.2635

10. 3-oxoacyl-[acyl-carrier-protein] reductase (n-C16:0), EC 1.1.1.100
   3-Oxohexadecanoyl-[acyl-carrier protein] + proton + Nicotinamide adenine dinucleotide phosphate - reduced <-> R-3-hydroxypalmitoyl-[acyl-carrier protein] + Nicotinamide adenine dinucleotide phosphate  (cytosol)
   Genes: ERR2221259.contigs.RAST.CDS.2626 or ERR2221259.contigs.RAST.CDS.4042

11. 3-hydroxyacyl-[acyl-carrier-protein] dehydratase (n-C16:0), EC 4.2.1.59
   R-3-hydroxypalmitoyl-[acyl-carrier protein] -> Water + trans-Hexadec-2-enoyl-[acyl-carrier protein]  (cytosol)

12. enoyl-[acyl-carrier-protein] reductase (NADH) (n-C16:0), EC 1.3.1.9
   proton + Nicotinamide adenine dinucleotide - reduced + trans-Hexadec-2-enoyl-[acyl-carrier protein] -> Nicotinamide adenine dinucleotide + Palmitoyl-ACP (n-C16:0ACP)  (cytosol)
   Genes: ERR2221259.contigs.RAST.CDS.363

13. 3-oxoacyl-[acyl-carrier-protein] synthase (n-C18:0), EC 2.3.1.41
   proton + Malonyl-[acyl-carrier protein] + Palmitoyl-ACP (n-C16:0ACP) -> 3-Oxooctadecanoyl-[acyl-carrier protein] + acyl carrier protein + Carbon dioxide  (cytosol)
   Genes: (ERR2221259.contigs.RAST.CDS.2627 or ERR2221259.contigs.RAST.CDS.2629 or ERR2221259.contigs.RAST.CDS.2174) and (ERR2221259.contigs.RAST.CDS.645 or ERR2221259.contigs.RAST.CDS.4349)

14. 3-oxoacyl-[acyl-carrier-protein] reductase (n-C18:0), EC 1.1.1.100
   3-Oxooctadecanoyl-[acyl-carrier protein] + proton + Nicotinamide adenine dinucleotide phosphate - reduced <-> (R)-3-Hydroxyoctadecanoyl-[acyl-carrier protein] + Nicotinamide adenine dinucleotide phosphate  (cytosol)
   Genes: ERR2221259.contigs.RAST.CDS.2626 or ERR2221259.contigs.RAST.CDS.4042

15. 3-hydroxyacyl-[acyl-carrier-protein] dehydratase (n-C18:0), EC 4.2.1.59
   (R)-3-Hydroxyoctadecanoyl-[acyl-carrier protein] -> Water + trans-octadec-2-enoyl-[acyl-carrier protein]  (cytosol)

16. enoyl-[acyl-carrier-protein] reductase (NADH) (n-C18:0), EC 1.3.1.9
   proton + Nicotinamide adenine dinucleotide - reduced + trans-octadec-2-enoyl-[acyl-carrier protein] -> Nicotinamide adenine dinucleotide + Octadecanoyl-ACP (n-C18:0ACP)  (cytosol)
   Genes: ERR2221259.contigs.RAST.CDS.363

17. 3-oxoacyl-[acyl-carrier-protein] synthase (n-C10:0), EC 2.3.1.41
   proton + Malonyl-[acyl-carrier protein] + Octanoyl-ACP (n-C8:0ACP) -> 3-Oxodecanoyl-[acyl-carrier protein] + acyl carrier protein + Carbon dioxide  (cytosol)
   Genes: ((ERR2221259.contigs.RAST.CDS.645 or ERR2221259.contigs.RAST.CDS.4349) and (ERR2221259.contigs.RAST.CDS.2627 or ERR2221259.contigs.RAST.CDS.2629 or ERR2221259.contigs.RAST.CDS.2174)) or ERR2221259.contigs.RAST.CDS.2635

18. 3-oxoacyl-[acyl-carrier-protein] reductase (n-C10:0), EC 1.1.1.100
   3-Oxodecanoyl-[acyl-carrier protein] + proton + Nicotinamide adenine dinucleotide phosphate - reduced <-> (R)-3-Hydroxydecanoyl-[acyl-carrier protein] + Nicotinamide adenine dinucleotide phosphate  (cytosol)
   Genes: ERR2221259.contigs.RAST.CDS.4042 or ERR2221259.contigs.RAST.CDS.2626

19. 3-hydroxyacyl-[acyl-carrier-protein] dehydratase (n-C10:0), EC 4.2.1.59
   (R)-3-Hydroxydecanoyl-[acyl-carrier protein] -> Water + trans-Dec-2-enoyl-[acyl-carrier protein]  (cytosol)

20. enoyl-[acyl-carrier-protein] reductase (NADH) (n-C10:0), EC 1.3.1.9
   proton + Nicotinamide adenine dinucleotide - reduced + trans-Dec-2-enoyl-[acyl-carrier protein] -> Decanoyl-ACP (n-C10:0ACP) + Nicotinamide adenine dinucleotide  (cytosol)
   Genes: ERR2221259.contigs.RAST.CDS.363

21. 3-oxoacyl-[acyl-carrier-protein] synthase (n-C12:0), EC 2.3.1.41
   Decanoyl-ACP (n-C10:0ACP) + proton + Malonyl-[acyl-carrier protein] -> 3-Oxododecanoyl-[acyl-carrier protein] + acyl carrier protein + Carbon dioxide  (cytosol)
   Genes: ((ERR2221259.contigs.RAST.CDS.2629 or ERR2221259.contigs.RAST.CDS.2174 or ERR2221259.contigs.RAST.CDS.2627) and (ERR2221259.contigs.RAST.CDS.645 or ERR2221259.contigs.RAST.CDS.4349)) or ERR2221259.contigs.RAST.CDS.2635

22. 3-oxoacyl-[acyl-carrier-protein] reductase (n-C12:0), EC 1.1.1.100
   3-Oxododecanoyl-[acyl-carrier protein] + proton + Nicotinamide adenine dinucleotide phosphate - reduced <-> (R)-3-Hydroxydodecanoyl-[acyl-carrier protein] + Nicotinamide adenine dinucleotide phosphate  (cytosol)
   Genes: ERR2221259.contigs.RAST.CDS.2626 or ERR2221259.contigs.RAST.CDS.4042

23. 3-hydroxyacyl-[acyl-carrier-protein] dehydratase (n-C12:0), EC 4.2.1.59
   (R)-3-Hydroxydodecanoyl-[acyl-carrier protein] -> Water + trans-Dodec-2-enoyl-[acyl-carrier protein]  (cytosol)

24. enoyl-[acyl-carrier-protein] reductase (NADH) (n-C12:0), EC 1.3.1.9
   proton + Nicotinamide adenine dinucleotide - reduced + trans-Dodec-2-enoyl-[acyl-carrier protein] -> Dodecanoyl-ACP (n-C12:0ACP) + Nicotinamide adenine dinucleotide  (cytosol)
   Genes: ERR2221259.contigs.RAST.CDS.363

25. 10-methyl-dodecanoyl-ACPmalonyl-[acyl-carrier-protein] C-acyltransferase (decarboxylating), EC 2.3.1.41
   10-methyl-dodecanoyl-ACP + proton + Malonyl-[acyl-carrier protein] -> 12-methyl-3-oxo-tetra-decanoyl-ACP + acyl carrier protein + Carbon dioxide  (cytosol)
   Genes: (ERR2221259.contigs.RAST.CDS.4349 or ERR2221259.contigs.RAST.CDS.645) and (ERR2221259.contigs.RAST.CDS.2627 or ERR2221259.contigs.RAST.CDS.2174 or ERR2221259.contigs.RAST.CDS.2629)

26. 12-methyl-3-oxo-tetra-decanoyl-ACPNADP+ oxidoreductase, EC 1.1.1.100
   12-methyl-3-oxo-tetra-decanoyl-ACP + proton + Nicotinamide adenine dinucleotide phosphate - reduced <-> 12-methyl-3-hydroxy-tetra-decanoyl-ACP + Nicotinamide adenine dinucleotide phosphate  (cytosol)
   Genes: ERR2221259.contigs.RAST.CDS.4042 or ERR2221259.contigs.RAST.CDS.2626

27. 12-methyl-3-hydroxy-tetra-decanoyl-ACP hydro-lyase, EC 4.2.1.59
   12-methyl-3-hydroxy-tetra-decanoyl-ACP -> 12-methyl-trans-tetra-dec-2-enoyl-ACP + Water  (cytosol)

28. 12-methyl-trans-tetra-dec-2-enoyl-ACPNAD+ oxidoreductase (A-specific), EC 1.3.1.9
   12-methyl-trans-tetra-dec-2-enoyl-ACP + proton + Nicotinamide adenine dinucleotide - reduced -> 12-methyl-tetra-decanoyl-ACP + Nicotinamide adenine dinucleotide  (cytosol)
   Genes: ERR2221259.contigs.RAST.CDS.363

29. 12-methyl-tetra-decanoyl-ACPmalonyl-[acyl-carrier-protein] C-acyltransferase (decarboxylating), EC 2.3.1.41
   12-methyl-tetra-decanoyl-ACP + proton + Malonyl-[acyl-carrier protein] -> 14-methyl-3-oxo-hexa-decanoyl-ACP + acyl carrier protein + Carbon dioxide  (cytosol)
   Genes: (ERR2221259.contigs.RAST.CDS.2627 or ERR2221259.contigs.RAST.CDS.2174 or ERR2221259.contigs.RAST.CDS.2629) and (ERR2221259.contigs.RAST.CDS.4349 or ERR2221259.contigs.RAST.CDS.645)

30. 14-methyl-3-oxo-hexa-decanoyl-ACPNADP+ oxidoreductase, EC 1.1.1.100
   14-methyl-3-oxo-hexa-decanoyl-ACP + proton + Nicotinamide adenine dinucleotide phosphate - reduced <-> 14-methyl-3-hydroxy-hexa-decanoyl-ACP + Nicotinamide adenine dinucleotide phosphate  (cytosol)
   Genes: ERR2221259.contigs.RAST.CDS.4042 or ERR2221259.contigs.RAST.CDS.2626

31. 14-methyl-3-hydroxy-hexa-decanoyl-ACP hydro-lyase, EC 4.2.1.59
   14-methyl-3-hydroxy-hexa-decanoyl-ACP -> 14-methyl-trans-hexa-dec-2-enoyl-ACP + Water  (cytosol)

32. 14-methyl-trans-hexa-dec-2-enoyl-ACPNAD+ oxidoreductase (A-specific), EC 1.3.1.9
   14-methyl-trans-hexa-dec-2-enoyl-ACP + proton + Nicotinamide adenine dinucleotide - reduced -> 14-methyl-hexa-decanoyl-ACP + Nicotinamide adenine dinucleotide  (cytosol)
   Genes: ERR2221259.contigs.RAST.CDS.363

33. 11-methyl-dodecanoyl-ACPmalonyl-[acyl-carrier-protein] C-acyltransferase (decarboxylating), EC 2.3.1.41
   11-methyl-dodecanoyl-ACP + proton + Malonyl-[acyl-carrier protein] -> 13-methyl-3-oxo-tetra-decanoyl-ACP + acyl carrier protein + Carbon dioxide  (cytosol)
   Genes: (ERR2221259.contigs.RAST.CDS.4349 or ERR2221259.contigs.RAST.CDS.645) and (ERR2221259.contigs.RAST.CDS.2174 or ERR2221259.contigs.RAST.CDS.2629 or ERR2221259.contigs.RAST.CDS.2627)

34. 13-methyl-3-oxo-tetra-decanoyl-ACPNADP+ oxidoreductase, EC 1.1.1.100
   13-methyl-3-oxo-tetra-decanoyl-ACP + proton + Nicotinamide adenine dinucleotide phosphate - reduced <-> 13-methyl-3-hydroxy-tetra-decanoyl-ACP + Nicotinamide adenine dinucleotide phosphate  (cytosol)
   Genes: ERR2221259.contigs.RAST.CDS.4042 or ERR2221259.contigs.RAST.CDS.2626

35. 13-methyl-3-hydroxy-tetra-decanoyl-ACP hydro-lyase, EC 4.2.1.59
   13-methyl-3-hydroxy-tetra-decanoyl-ACP -> 13-methyl-trans-tetra-dec-2-enoyl-ACP + Water  (cytosol)

36. 13-methyl-trans-tetra-dec-2-enoyl-ACPNAD+ oxidoreductase (A-specific), EC 1.3.1.9
   13-methyl-trans-tetra-dec-2-enoyl-ACP + proton + Nicotinamide adenine dinucleotide - reduced -> 13-methyl-tetra-decanoyl-ACP + Nicotinamide adenine dinucleotide  (cytosol)
   Genes: ERR2221259.contigs.RAST.CDS.363

37. 13-methyl-tetra-decanoyl-ACPmalonyl-[acyl-carrier-protein] C-acyltransferase (decarboxylating), EC 2.3.1.41
   13-methyl-tetra-decanoyl-ACP + proton + Malonyl-[acyl-carrier protein] -> 15-methyl-3-oxo-hexa-decanoyl-ACP + acyl carrier protein + Carbon dioxide  (cytosol)
   Genes: (ERR2221259.contigs.RAST.CDS.2627 or ERR2221259.contigs.RAST.CDS.2629 or ERR2221259.contigs.RAST.CDS.2174) and (ERR2221259.contigs.RAST.CDS.645 or ERR2221259.contigs.RAST.CDS.4349)

38. 15-methyl-3-oxo-hexa-decanoyl-ACPNADP+ oxidoreductase, EC 1.1.1.100
   15-methyl-3-oxo-hexa-decanoyl-ACP + proton + Nicotinamide adenine dinucleotide phosphate - reduced <-> 15-methyl-3-hydroxy-hexa-decanoyl-ACP + Nicotinamide adenine dinucleotide phosphate  (cytosol)
   Genes: ERR2221259.contigs.RAST.CDS.4042 or ERR2221259.contigs.RAST.CDS.2626

39. 15-methyl-3-hydroxy-hexa-decanoyl-ACP hydro-lyase, EC 4.2.1.59
   15-methyl-3-hydroxy-hexa-decanoyl-ACP -> 15-methyl-trans-hexa-dec-2-enoyl-ACP + Water  (cytosol)

40. 15-methyl-trans-hexa-dec-2-enoyl-ACPNAD+ oxidoreductase (A-specific), EC 1.3.1.9
   15-methyl-trans-hexa-dec-2-enoyl-ACP + proton + Nicotinamide adenine dinucleotide - reduced -> 15-methyl-hexa-decanoyl-ACP + Nicotinamide adenine dinucleotide  (cytosol)
   Genes: ERR2221259.contigs.RAST.CDS.363

41. 12-methyl-tridecanoyl-ACPmalonyl-[acyl-carrier-protein] C-acyltransferase (decarboxylating), EC 2.3.1.41
   12-methyl-tridecanoyl-ACP + proton + Malonyl-[acyl-carrier protein] -> 14-methyl-3-oxo-pentadecanoyl-ACP + acyl carrier protein + Carbon dioxide  (cytosol)
   Genes: (ERR2221259.contigs.RAST.CDS.2627 or ERR2221259.contigs.RAST.CDS.2174 or ERR2221259.contigs.RAST.CDS.2629) and (ERR2221259.contigs.RAST.CDS.645 or ERR2221259.contigs.RAST.CDS.4349)

42. 14-methyl-3-oxo-pentadecanoyl-ACPNADP+ oxidoreductase, EC 1.1.1.100
   14-methyl-3-oxo-pentadecanoyl-ACP + proton + Nicotinamide adenine dinucleotide phosphate - reduced <-> 14-methyl-3-hydroxy-pentadecanoyl-ACP + Nicotinamide adenine dinucleotide phosphate  (cytosol)
   Genes: ERR2221259.contigs.RAST.CDS.4042 or ERR2221259.contigs.RAST.CDS.2626

43. 2-methylpropionyl-ACPmalonyl-[acyl-carrier-protein] C-acyltransferase (decarboxylating), EC 2.3.1.41
   2-methylpropionyl-ACP,isobutyryl-ACP + proton + Malonyl-[acyl-carrier protein] -> 4-methyl-3-oxo-pentanoyl-ACP + acyl carrier protein + Carbon dioxide  (cytosol)
   Genes: (ERR2221259.contigs.RAST.CDS.2627 or ERR2221259.contigs.RAST.CDS.2629 or ERR2221259.contigs.RAST.CDS.2174) and (ERR2221259.contigs.RAST.CDS.4349 or ERR2221259.contigs.RAST.CDS.645)

44. 4-methyl-3-oxo-pentanoyl-ACPNADP+ oxidoreductase, EC 1.1.1.100
   4-methyl-3-oxo-pentanoyl-ACP + proton + Nicotinamide adenine dinucleotide phosphate - reduced <-> 4-methyl-3-hydroxy-pentanoyl-ACP + Nicotinamide adenine dinucleotide phosphate  (cytosol)
   Genes: ERR2221259.contigs.RAST.CDS.4042 or ERR2221259.contigs.RAST.CDS.2626

45. 3-methylbutanoyl-ACPmalonyl-[acyl-carrier-protein] C-acyltransferase (decarboxylating), EC 2.3.1.41
   3-methylbutanoyl-ACP,isovaleryl-ACP + proton + Malonyl-[acyl-carrier protein] -> 5-methyl-3-oxo-hexanoyl-ACP + acyl carrier protein + Carbon dioxide  (cytosol)
   Genes: (ERR2221259.contigs.RAST.CDS.645 or ERR2221259.contigs.RAST.CDS.4349) and (ERR2221259.contigs.RAST.CDS.2629 or ERR2221259.contigs.RAST.CDS.2174 or ERR2221259.contigs.RAST.CDS.2627)

46. 5-methyl-3-oxo-hexanoyl-ACPNADP+ oxidoreductase, EC 1.1.1.100
   5-methyl-3-oxo-hexanoyl-ACP + proton + Nicotinamide adenine dinucleotide phosphate - reduced <-> 5-methyl-3-hydroxy-hexanoyl-ACP + Nicotinamide adenine dinucleotide phosphate  (cytosol)
   Genes: ERR2221259.contigs.RAST.CDS.2626 or ERR2221259.contigs.RAST.CDS.4042

47. 5-methyl-3-hydroxy-hexanoyl-ACP hydro-lyase, EC 4.2.1.59
   5-methyl-3-hydroxy-hexanoyl-ACP -> 5-methyl-trans-hex-2-enoyl-ACP + Water  (cytosol)

48. 5-methyl-trans-hex-2-enoyl-ACPNAD+ oxidoreductase (A-specific), EC 1.3.1.9
   5-methyl-trans-hex-2-enoyl-ACP + proton + Nicotinamide adenine dinucleotide - reduced -> 5-methyl-hexanoyl-ACP + Nicotinamide adenine dinucleotide  (cytosol)
   Genes: ERR2221259.contigs.RAST.CDS.363

49. 5-methyl-hexanoyl-ACPmalonyl-[acyl-carrier-protein] C-acyltransferase (decarboxylating), EC 2.3.1.41
   5-methyl-hexanoyl-ACP + proton + Malonyl-[acyl-carrier protein] -> 7-methyl-3-oxo-octanoyl-ACP + acyl carrier protein + Carbon dioxide  (cytosol)
   Genes: (ERR2221259.contigs.RAST.CDS.645 or ERR2221259.contigs.RAST.CDS.4349) and (ERR2221259.contigs.RAST.CDS.2627 or ERR2221259.contigs.RAST.CDS.2629 or ERR2221259.contigs.RAST.CDS.2174)

50. 7-methyl-3-oxo-octanoyl-ACPNADP+ oxidoreductase, EC 1.1.1.100
   7-methyl-3-oxo-octanoyl-ACP + proton + Nicotinamide adenine dinucleotide phosphate - reduced <-> 7-methyl-3-hydroxy-octanoyl-ACP + Nicotinamide adenine dinucleotide phosphate  (cytosol)
   Genes: ERR2221259.contigs.RAST.CDS.4042 or ERR2221259.contigs.RAST.CDS.2626

51. 7-methyl-3-hydroxy-octanoyl-ACP hydro-lyase, EC 4.2.1.59
   7-methyl-3-hydroxy-octanoyl-ACP -> 7-methyl-trans-oct-2-enoyl-ACP + Water  (cytosol)

52. 7-methyl-trans-oct-2-enoyl-ACPNAD+ oxidoreductase (A-specific), EC 1.3.1.9
   7-methyl-trans-oct-2-enoyl-ACP + proton + Nicotinamide adenine dinucleotide - reduced -> 7-methyl-octanoyl-ACP + Nicotinamide adenine dinucleotide  (cytosol)
   Genes: ERR2221259.contigs.RAST.CDS.363

53. 7-methyl-octanoyl-ACPmalonyl-[acyl-carrier-protein] C-acyltransferase (decarboxylating), EC 2.3.1.41
   7-methyl-octanoyl-ACP + proton + Malonyl-[acyl-carrier protein] -> 9-methyl-3-oxo-decanoyl-ACP + acyl carrier protein + Carbon dioxide  (cytosol)
   Genes: (ERR2221259.contigs.RAST.CDS.2627 or ERR2221259.contigs.RAST.CDS.2629 or ERR2221259.contigs.RAST.CDS.2174) and (ERR2221259.contigs.RAST.CDS.645 or ERR2221259.contigs.RAST.CDS.4349)

54. 9-methyl-3-oxo-decanoyl-ACPNADP+ oxidoreductase, EC 1.1.1.100
   9-methyl-3-oxo-decanoyl-ACP + proton + Nicotinamide adenine dinucleotide phosphate - reduced <-> 9-methyl-3-hydroxy-decanoyl-ACP + Nicotinamide adenine dinucleotide phosphate  (cytosol)
   Genes: ERR2221259.contigs.RAST.CDS.4042 or ERR2221259.contigs.RAST.CDS.2626

55. 9-methyl-3-hydroxy-decanoyl-ACP hydro-lyase, EC 4.2.1.59
   9-methyl-3-hydroxy-decanoyl-ACP -> 9-methyl-trans-dec-2-enoyl-ACP + Water  (cytosol)

56. 9-methyl-trans-dec-2-enoyl-ACPNAD+ oxidoreductase (A-specific), EC 1.3.1.9
   9-methyl-trans-dec-2-enoyl-ACP + proton + Nicotinamide adenine dinucleotide - reduced -> 9-methyl-decanoyl-ACP + Nicotinamide adenine dinucleotide  (cytosol)
   Genes: ERR2221259.contigs.RAST.CDS.363

57. 9-methyl-decanoyl-ACPmalonyl-[acyl-carrier-protein] C-acyltransferase (decarboxylating), EC 2.3.1.41
   9-methyl-decanoyl-ACP + proton + Malonyl-[acyl-carrier protein] -> 11-methyl-3-oxo-dodecanoyl-ACP + acyl carrier protein + Carbon dioxide  (cytosol)
   Genes: (ERR2221259.contigs.RAST.CDS.4349 or ERR2221259.contigs.RAST.CDS.645) and (ERR2221259.contigs.RAST.CDS.2627 or ERR2221259.contigs.RAST.CDS.2174 or ERR2221259.contigs.RAST.CDS.2629)

58. 11-methyl-3-oxo-dodecanoyl-ACPNADP+ oxidoreductase, EC 1.1.1.100
   11-methyl-3-oxo-dodecanoyl-ACP + proton + Nicotinamide adenine dinucleotide phosphate - reduced <-> 11-methyl-3-hydroxy-dodecanoyl-ACP + Nicotinamide adenine dinucleotide phosphate  (cytosol)
   Genes: ERR2221259.contigs.RAST.CDS.2626 or ERR2221259.contigs.RAST.CDS.4042

59. 11-methyl-3-hydroxy-dodecanoyl-ACP hydro-lyase, EC 4.2.1.59
   11-methyl-3-hydroxy-dodecanoyl-ACP -> 11-methyl-trans-dodec-2-enoyl-ACP + Water  (cytosol)

60. 11-methyl-trans-dodec-2-enoyl-ACPNAD+ oxidoreductase (A-specific), EC 1.3.1.9
   11-methyl-trans-dodec-2-enoyl-ACP + proton + Nicotinamide adenine dinucleotide - reduced -> 11-methyl-dodecanoyl-ACP + Nicotinamide adenine dinucleotide  (cytosol)
   Genes: ERR2221259.contigs.RAST.CDS.363

61. 4-methyl-3-oxo-hexanoyl-ACPmalonyl-[acyl-carrier-protein] C-acyltransferase (decarboxylating), EC 2.3.1.41
   2-methylbutanoyl-ACP,2-methylbutyryl-ACP + proton + Malonyl-[acyl-carrier protein] -> 4-methyl-3-oxo-hexanoyl-ACP + acyl carrier protein + Carbon dioxide  (cytosol)
   Genes: (ERR2221259.contigs.RAST.CDS.645 or ERR2221259.contigs.RAST.CDS.4349) and (ERR2221259.contigs.RAST.CDS.2629 or ERR2221259.contigs.RAST.CDS.2174 or ERR2221259.contigs.RAST.CDS.2627)

62. 4-methyl-3-oxo-hexanoyl-ACPNADP+ oxidoreductase, EC 1.1.1.100
   4-methyl-3-oxo-hexanoyl-ACP + proton + Nicotinamide adenine dinucleotide phosphate - reduced <-> 4-methyl-3-hydroxy-hexanoyl-ACP + Nicotinamide adenine dinucleotide phosphate  (cytosol)
   Genes: ERR2221259.contigs.RAST.CDS.4042 or ERR2221259.contigs.RAST.CDS.2626

63. 4-methyl-3-hydroxy-hexanoyl-ACP hydro-lyase, EC 4.2.1.59
   4-methyl-3-hydroxy-hexanoyl-ACP -> 4-methyl-trans-hex-2-enoyl-ACP + Water  (cytosol)

64. 4-methyl-trans-hex-2-enoyl-ACPNAD+ oxidoreductase (A-specific), EC 1.3.1.9
   4-methyl-trans-hex-2-enoyl-ACP + proton + Nicotinamide adenine dinucleotide - reduced -> 4-methyl-hexanoyl-ACP + Nicotinamide adenine dinucleotide  (cytosol)
   Genes: ERR2221259.contigs.RAST.CDS.363

65. 4-methyl-hexanoyl-ACPmalonyl-[acyl-carrier-protein] C-acyltransferase (decarboxylating), EC 2.3.1.41
   4-methyl-hexanoyl-ACP + proton + Malonyl-[acyl-carrier protein] -> 6-methyl-3-oxo-octanoyl-ACP + acyl carrier protein + Carbon dioxide  (cytosol)
   Genes: (ERR2221259.contigs.RAST.CDS.2627 or ERR2221259.contigs.RAST.CDS.2629 or ERR2221259.contigs.RAST.CDS.2174) and (ERR2221259.contigs.RAST.CDS.645 or ERR2221259.contigs.RAST.CDS.4349)

66. 6-methyl-3-oxo-octanoyl-ACPNADP+ oxidoreductase, EC 1.1.1.100
   6-methyl-3-oxo-octanoyl-ACP + proton + Nicotinamide adenine dinucleotide phosphate - reduced <-> 6-methyl-3-hydroxy-octanoyl-ACP + Nicotinamide adenine dinucleotide phosphate  (cytosol)
   Genes: ERR2221259.contigs.RAST.CDS.2626 or ERR2221259.contigs.RAST.CDS.4042

67. 6-methyl-3-hydroxy-octanoyl-ACP hydro-lyase, EC 4.2.1.59
   6-methyl-3-hydroxy-octanoyl-ACP -> 6-methyl-trans-oct-2-enoyl-ACP + Water  (cytosol)

68. 6-methyl-trans-oct-2-enoyl-ACPNAD+ oxidoreductase (A-specific), EC 1.3.1.9
   6-methyl-trans-oct-2-enoyl-ACP + proton + Nicotinamide adenine dinucleotide - reduced -> 6-methyl-octanoyl-ACP + Nicotinamide adenine dinucleotide  (cytosol)
   Genes: ERR2221259.contigs.RAST.CDS.363

69. 6-methyl-octanoyl-ACPmalonyl-[acyl-carrier-protein] C-acyltransferase (decarboxylating), EC 2.3.1.41
   6-methyl-octanoyl-ACP + proton + Malonyl-[acyl-carrier protein] -> 8-methyl-3-oxo-decanoyl-ACP + acyl carrier protein + Carbon dioxide  (cytosol)
   Genes: (ERR2221259.contigs.RAST.CDS.645 or ERR2221259.contigs.RAST.CDS.4349) and (ERR2221259.contigs.RAST.CDS.2627 or ERR2221259.contigs.RAST.CDS.2629 or ERR2221259.contigs.RAST.CDS.2174)

70. 8-methyl-3-oxo-decanoyl-ACPNADP+ oxidoreductase, EC 1.1.1.100
   8-methyl-3-oxo-decanoyl-ACP + proton + Nicotinamide adenine dinucleotide phosphate - reduced <-> 8-methyl-3-hydroxy-decanoyl-ACP + Nicotinamide adenine dinucleotide phosphate  (cytosol)
   Genes: ERR2221259.contigs.RAST.CDS.2626 or ERR2221259.contigs.RAST.CDS.4042

71. 8-methyl-3-hydroxy-decanoyl-ACP hydro-lyase, EC 4.2.1.59
   8-methyl-3-hydroxy-decanoyl-ACP -> 8-methyl-trans-dec-2-enoyl-ACP + Water  (cytosol)

72. 8-methyl-trans-dec-2-enoyl-ACPNAD+ oxidoreductase (A-specific), EC 1.3.1.9
   8-methyl-trans-dec-2-enoyl-ACP + proton + Nicotinamide adenine dinucleotide - reduced -> 8-methyl-decanoyl-ACP + Nicotinamide adenine dinucleotide  (cytosol)
   Genes: ERR2221259.contigs.RAST.CDS.363

73. 8-methyl-decanoyl-ACPmalonyl-[acyl-carrier-protein] C-acyltransferase (decarboxylating), EC 2.3.1.41
   8-methyl-decanoyl-ACP + proton + Malonyl-[acyl-carrier protein] -> 10-methyl-3-oxo-dodecanoyl-ACP + acyl carrier protein + Carbon dioxide  (cytosol)
   Genes: (ERR2221259.contigs.RAST.CDS.2627 or ERR2221259.contigs.RAST.CDS.2174 or ERR2221259.contigs.RAST.CDS.2629) and (ERR2221259.contigs.RAST.CDS.645 or ERR2221259.contigs.RAST.CDS.4349)

74. 10-methyl-3-oxo-dodecanoyl-ACPNADP+ oxidoreductase, EC 1.1.1.100
   10-methyl-3-oxo-dodecanoyl-ACP + proton + Nicotinamide adenine dinucleotide phosphate - reduced <-> 10-methyl-3-hydroxy-dodecanoyl-ACP + Nicotinamide adenine dinucleotide phosphate  (cytosol)
   Genes: ERR2221259.contigs.RAST.CDS.4042 or ERR2221259.contigs.RAST.CDS.2626

75. 10-methyl-3-hydroxy-dodecanoyl-ACP hydro-lyase, EC 4.2.1.59
   10-methyl-3-hydroxy-dodecanoyl-ACP -> 10-methyl-trans-dodec-2-enoyl-ACP + Water  (cytosol)

76. 10-methyl-trans-dodec-2-enoyl-ACPNAD+ oxidoreductase (A-specific), EC 1.3.1.9
   10-methyl-trans-dodec-2-enoyl-ACP + proton + Nicotinamide adenine dinucleotide - reduced -> 10-methyl-dodecanoyl-ACP + Nicotinamide adenine dinucleotide  (cytosol)
   Genes: ERR2221259.contigs.RAST.CDS.363

77. 4-methyl-pentanoyl-ACPmalonyl-[acyl-carrier-protein] C-acyltransferase (decarboxylating), EC 2.3.1.41
   4-methyl-pentanoyl-ACP + proton + Malonyl-[acyl-carrier protein] -> 6-methyl-3-oxo-heptanoyl-ACP + acyl carrier protein + Carbon dioxide  (cytosol)
   Genes: (ERR2221259.contigs.RAST.CDS.2629 or ERR2221259.contigs.RAST.CDS.2174 or ERR2221259.contigs.RAST.CDS.2627) and (ERR2221259.contigs.RAST.CDS.645 or ERR2221259.contigs.RAST.CDS.4349)

78. 6-methyl-3-oxo-heptanoyl-ACPNADP+ oxidoreductase, EC 1.1.1.100
   6-methyl-3-oxo-heptanoyl-ACP + proton + Nicotinamide adenine dinucleotide phosphate - reduced <-> 6-methyl-3-hydroxy-heptanoyl-ACP + Nicotinamide adenine dinucleotide phosphate  (cytosol)
   Genes: ERR2221259.contigs.RAST.CDS.4042 or ERR2221259.contigs.RAST.CDS.2626

79. 3-oxoacyl-[acyl-carrier-protein] synthase (n-C6:0), EC 2.3.1.41
   Butyryl-ACP (n-C4:0ACP) + proton + Malonyl-[acyl-carrier protein] -> 3-Oxohexanoyl-[acyl-carrier protein] + acyl carrier protein + Carbon dioxide  (cytosol)
   Genes: ((ERR2221259.contigs.RAST.CDS.2627 or ERR2221259.contigs.RAST.CDS.2174 or ERR2221259.contigs.RAST.CDS.2629) and (ERR2221259.contigs.RAST.CDS.645 or ERR2221259.contigs.RAST.CDS.4349)) or ERR2221259.contigs.RAST.CDS.2635

80. 3-oxoacyl-[acyl-carrier-protein] reductase (n-C6:0), EC 1.1.1.100
   3-Oxohexanoyl-[acyl-carrier protein] + proton + Nicotinamide adenine dinucleotide phosphate - reduced <-> (R)-3-Hydroxyhexanoyl-[acyl-carrier protein] + Nicotinamide adenine dinucleotide phosphate  (cytosol)
   Genes: ERR2221259.contigs.RAST.CDS.4042 or ERR2221259.contigs.RAST.CDS.2626

81. 3-hydroxyacyl-[acyl-carrier-protein] dehydratase (n-C6:0), EC 4.2.1.59
   (R)-3-Hydroxyhexanoyl-[acyl-carrier protein] -> Water + trans-Hex-2-enoyl-[acyl-carrier protein]  (cytosol)

82. enoyl-[acyl-carrier-protein] reductase (NADH) (n-C6:0), EC 1.3.1.9
   proton + Nicotinamide adenine dinucleotide - reduced + trans-Hex-2-enoyl-[acyl-carrier protein] -> Hexanoyl-ACP (n-C6:0ACP) + Nicotinamide adenine dinucleotide  (cytosol)
   Genes: ERR2221259.contigs.RAST.CDS.363

83. 3-oxoacyl-[acyl-carrier-protein] synthase (n-C8:0), EC 2.3.1.41
   proton + Hexanoyl-ACP (n-C6:0ACP) + Malonyl-[acyl-carrier protein] -> 3-Oxooctanoyl-[acyl-carrier protein] + acyl carrier protein + Carbon dioxide  (cytosol)
   Genes: ((ERR2221259.contigs.RAST.CDS.4349 or ERR2221259.contigs.RAST.CDS.645) and (ERR2221259.contigs.RAST.CDS.2627 or ERR2221259.contigs.RAST.CDS.2629 or ERR2221259.contigs.RAST.CDS.2174)) or ERR2221259.contigs.RAST.CDS.2635

84. 3-oxoacyl-[acyl-carrier-protein] reductase (n-C8:0), EC 1.1.1.100
   3-Oxooctanoyl-[acyl-carrier protein] + proton + Nicotinamide adenine dinucleotide phosphate - reduced <-> (R)-3-Hydroxyoctanoyl-[acyl-carrier protein] + Nicotinamide adenine dinucleotide phosphate  (cytosol)
   Genes: ERR2221259.contigs.RAST.CDS.4042 or ERR2221259.contigs.RAST.CDS.2626

85. 3-hydroxyacyl-[acyl-carrier-protein] dehydratase (n-C8:0), EC 4.2.1.59
   (R)-3-Hydroxyoctanoyl-[acyl-carrier protein] -> Water + trans-Oct-2-enoyl-[acyl-carrier protein]  (cytosol)

86. enoyl-[acyl-carrier-protein] reductase (NADH) (n-C8:0), EC 1.3.1.9
   proton + Nicotinamide adenine dinucleotide - reduced + trans-Oct-2-enoyl-[acyl-carrier protein] -> Nicotinamide adenine dinucleotide + Octanoyl-ACP (n-C8:0ACP)  (cytosol)
   Genes: ERR2221259.contigs.RAST.CDS.363

87. 6-methyl-heptanoyl-ACPmalonyl-[acyl-carrier-protein] C-acyltransferase (decarboxylating), EC 2.3.1.41
   6-methyl-heptanoyl-ACP + proton + Malonyl-[acyl-carrier protein] -> 8-methyl-3-oxo-nonanoyl-ACP + acyl carrier protein + Carbon dioxide  (cytosol)
   Genes: (ERR2221259.contigs.RAST.CDS.2627 or ERR2221259.contigs.RAST.CDS.2629 or ERR2221259.contigs.RAST.CDS.2174) and (ERR2221259.contigs.RAST.CDS.4349 or ERR2221259.contigs.RAST.CDS.645)

88. 8-methyl-3-oxo-nonanoyl-ACPNADP+ oxidoreductase, EC 1.1.1.100
   8-methyl-3-oxo-nonanoyl-ACP + proton + Nicotinamide adenine dinucleotide phosphate - reduced <-> 8-methyl-3-hydroxy-nonanoyl-ACP + Nicotinamide adenine dinucleotide phosphate  (cytosol)
   Genes: ERR2221259.contigs.RAST.CDS.2626 or ERR2221259.contigs.RAST.CDS.4042

89. 8-methyl-nonanoyl-ACPmalonyl-[acyl-carrier-protein] C-acyltransferase (decarboxylating), EC 2.3.1.41
   8-methyl-nonanoyl-ACP + proton + Malonyl-[acyl-carrier protein] -> 10-methyl-3-oxo-undecanoyl-ACP + acyl carrier protein + Carbon dioxide  (cytosol)
   Genes: (ERR2221259.contigs.RAST.CDS.645 or ERR2221259.contigs.RAST.CDS.4349) and (ERR2221259.contigs.RAST.CDS.2627 or ERR2221259.contigs.RAST.CDS.2629 or ERR2221259.contigs.RAST.CDS.2174)

90. 10-methyl-3-oxo-undecanoyl-ACPNADP+ oxidoreductase, EC 1.1.1.100
   10-methyl-3-oxo-undecanoyl-ACP + proton + Nicotinamide adenine dinucleotide phosphate - reduced <-> 10-methyl-3-hydroxy-undecanoyl-ACP + Nicotinamide adenine dinucleotide phosphate  (cytosol)
   Genes: ERR2221259.contigs.RAST.CDS.4042 or ERR2221259.contigs.RAST.CDS.2626

91. beta-ketoacyl-ACP synthase, EC 2.3.1.41
   Acetyl-ACP + proton + Malonyl-[acyl-carrier protein] -> acyl carrier protein + Acetoacetyl-ACP + Carbon dioxide  (cytosol)
   Genes: ((ERR2221259.contigs.RAST.CDS.2174 or ERR2221259.contigs.RAST.CDS.2629 or ERR2221259.contigs.RAST.CDS.2627) and (ERR2221259.contigs.RAST.CDS.645 or ERR2221259.contigs.RAST.CDS.4349)) or ERR2221259.contigs.RAST.CDS.2635

92. 3-oxoacyl-[acyl-carrier-protein] reductase (n-C4:0), EC 1.1.1.100
   Acetoacetyl-ACP + proton + Nicotinamide adenine dinucleotide phosphate - reduced <-> (3R)-3-Hydroxyacyl-[acyl-carrier protein] + Nicotinamide adenine dinucleotide phosphate  (cytosol)
   Genes: ERR2221259.contigs.RAST.CDS.4042 or ERR2221259.contigs.RAST.CDS.2626

93. 3-hydroxyacyl-[acyl-carrier-protein] dehydratase (n-C4:0), EC 4.2.1.59
   (3R)-3-Hydroxyacyl-[acyl-carrier protein] -> But-2-enoyl-[acyl-carrier protein] + Water  (cytosol)

94. enoyl-[acyl-carrier-protein] reductase (NADH) (n-C4:0), EC 1.3.1.9
   But-2-enoyl-[acyl-carrier protein] + proton + Nicotinamide adenine dinucleotide - reduced -> Butyryl-ACP (n-C4:0ACP) + Nicotinamide adenine dinucleotide  (cytosol)
   Genes: ERR2221259.contigs.RAST.CDS.363

95. 12-methyl-trans-tridec-2-enoyl-ACPNAD+ oxidoreductase (A-specific), EC 1.3.1.9
   12-methyl-trans-tridec-2-enoyl-ACP + proton + Nicotinamide adenine dinucleotide - reduced -> 12-methyl-tridecanoyl-ACP + Nicotinamide adenine dinucleotide  (cytosol)
   Genes: ERR2221259.contigs.RAST.CDS.363

96. 14-methyl-trans-pentadec-2-enoyl-ACPNAD+ oxidoreductase (A-specific), EC 1.3.1.9
   14-methyl-trans-pentadec-2-enoyl-ACP + proton + Nicotinamide adenine dinucleotide - reduced -> 14-methyl-pentadecanoyl-ACP + Nicotinamide adenine dinucleotide  (cytosol)
   Genes: ERR2221259.contigs.RAST.CDS.363

97. 4-methyl-trans-pent-2-enoyl-ACPNAD+ oxidoreductase (A-specific), EC 1.3.1.9
   4-methyl-trans-pent-2-enoyl-ACP + proton + Nicotinamide adenine dinucleotide - reduced -> 4-methyl-pentanoyl-ACP + Nicotinamide adenine dinucleotide  (cytosol)
   Genes: ERR2221259.contigs.RAST.CDS.363

98. 6-methyl-trans-hept-2-enoyl-ACPNAD+ oxidoreductase (A-specific), EC 1.3.1.9
   6-methyl-trans-hept-2-enoyl-ACP + proton + Nicotinamide adenine dinucleotide - reduced -> 6-methyl-heptanoyl-ACP + Nicotinamide adenine dinucleotide  (cytosol)
   Genes: ERR2221259.contigs.RAST.CDS.363

99. 8-methyl-trans-non-2-enoyl-ACPNAD+ oxidoreductase (A-specific), EC 1.3.1.9
   8-methyl-trans-non-2-enoyl-ACP + proton + Nicotinamide adenine dinucleotide - reduced -> 8-methyl-nonanoyl-ACP + Nicotinamide adenine dinucleotide  (cytosol)
   Genes: ERR2221259.contigs.RAST.CDS.363

100. Fatty-Acid- Coenzyme A Ligase (Tetradecanoate), EC 6.2.1.3
   ATP + Coenzyme A + tetradecanoate (n-C14:0) -> AMP + Diphosphate + Tetradecanoyl-CoA (n-C14:0CoA)  (cytosol)
   Genes: ERR2221259.contigs.RAST.CDS.4350 or ERR2221259.contigs.RAST.CDS.3664 or ERR2221259.contigs.RAST.CDS.27 or ERR2221259.contigs.RAST.CDS.759 or ERR2221259.contigs.RAST.CDS.1799 or ERR2221259.contigs.RAST.CDS.1740

101. C160 Fatty Acid Activation, EC 6.2.1.3
   ATP + Coenzyme A + Hexadecanoate (n-C16:0) -> AMP + Palmitoyl-CoA (n-C16:0CoA) + Diphosphate  (cytosol)
   Genes: ERR2221259.contigs.RAST.CDS.4350 or ERR2221259.contigs.RAST.CDS.759 or ERR2221259.contigs.RAST.CDS.27 or ERR2221259.contigs.RAST.CDS.1740 or ERR2221259.contigs.RAST.CDS.1799 or ERR2221259.contigs.RAST.CDS.3664

102. Fatty-Acid- Coenzyme A Ligase (Hexadecenoate)
   ATP + Coenzyme A + Hexadecenoate (n-C16:1) <-> AMP + Hexadecenoyl-CoA (n-C16:1CoA) + Diphosphate  (cytosol)
   Genes: ERR2221259.contigs.RAST.CDS.3664 or ERR2221259.contigs.RAST.CDS.759 or ERR2221259.contigs.RAST.CDS.27 or ERR2221259.contigs.RAST.CDS.1740 or ERR2221259.contigs.RAST.CDS.1799 or ERR2221259.contigs.RAST.CDS.4350

103. C180 Fatty Acid Activation, EC 6.2.1.3
   ATP + Coenzyme A + octadecanoate (n-C18:0) -> AMP + Diphosphate + Stearoyl-CoA (n-C18:0CoA)  (cytosol)
   Genes: ERR2221259.contigs.RAST.CDS.3664 or ERR2221259.contigs.RAST.CDS.1799 or ERR2221259.contigs.RAST.CDS.1740 or ERR2221259.contigs.RAST.CDS.759 or ERR2221259.contigs.RAST.CDS.27 or ERR2221259.contigs.RAST.CDS.4350

104. C181 Fatty Acid Activation, EC 6.2.1.3
   ATP + Coenzyme A + octadecenoate (n-C18:1) -> AMP + Octadecenoyl-CoA (n-C18:1CoA) + Diphosphate  (cytosol)
   Genes: ERR2221259.contigs.RAST.CDS.3664 or ERR2221259.contigs.RAST.CDS.1799 or ERR2221259.contigs.RAST.CDS.1740 or ERR2221259.contigs.RAST.CDS.759 or ERR2221259.contigs.RAST.CDS.27 or ERR2221259.contigs.RAST.CDS.4350

105. fatty-acid--CoA ligase (ANTEISO15), EC 6.2.1.3
   ATP + Coenzyme A + Fatty acid (Anteiso-C15:0) <-> fa4coa,Anteiso-C15:0 CoA Anteisopentadecanoyl-CoA + AMP + Diphosphate  (cytosol)
   Genes: ERR2221259.contigs.RAST.CDS.4350 or ERR2221259.contigs.RAST.CDS.1740 or ERR2221259.contigs.RAST.CDS.1799 or ERR2221259.contigs.RAST.CDS.759 or ERR2221259.contigs.RAST.CDS.27 or ERR2221259.contigs.RAST.CDS.3664

106. fatty-acid--CoA ligase (ANTEISO17), EC 6.2.1.3
   ATP + Coenzyme A + Fatty acid (Anteiso-C17:0) <-> fa12coa,Anteiso-C17:0 CoA Anteisoheptadecanoyl-CoA + AMP + Diphosphate  (cytosol)
   Genes: ERR2221259.contigs.RAST.CDS.4350 or ERR2221259.contigs.RAST.CDS.27 or ERR2221259.contigs.RAST.CDS.759 or ERR2221259.contigs.RAST.CDS.1799 or ERR2221259.contigs.RAST.CDS.1740 or ERR2221259.contigs.RAST.CDS.3664

107. fatty-acid--CoA ligase (ISO14), EC 6.2.1.3
   ATP + Coenzyme A + Fatty acid (Iso-C14:0) <-> AMP + fa1coa,Iso-C14:0 CoA Isotetradecanoyl-CoA + Diphosphate  (cytosol)
   Genes: ERR2221259.contigs.RAST.CDS.1740 or ERR2221259.contigs.RAST.CDS.1799 or ERR2221259.contigs.RAST.CDS.759 or ERR2221259.contigs.RAST.CDS.27 or ERR2221259.contigs.RAST.CDS.3664 or ERR2221259.contigs.RAST.CDS.4350

108. fatty-acid--CoA ligase (ISO15), EC 6.2.1.3
   ATP + Coenzyme A + Fatty acid (Iso-C15:0) <-> AMP + fa3coa,Iso-C15:0 CoA Isopentadecanoyl-CoA + Diphosphate  (cytosol)
   Genes: ERR2221259.contigs.RAST.CDS.4350 or ERR2221259.contigs.RAST.CDS.3664 or ERR2221259.contigs.RAST.CDS.1799 or ERR2221259.contigs.RAST.CDS.1740 or ERR2221259.contigs.RAST.CDS.27 or ERR2221259.contigs.RAST.CDS.759

109. fatty-acid--CoA ligase (ISO16), EC 6.2.1.3
   ATP + Coenzyme A + Fatty acid (iso-C16:0) <-> AMP + fa6coa,Iso-C16:0 CoA Isohexadecanoyl-CoA + Diphosphate  (cytosol)
   Genes: ERR2221259.contigs.RAST.CDS.1740 or ERR2221259.contigs.RAST.CDS.1799 or ERR2221259.contigs.RAST.CDS.759 or ERR2221259.contigs.RAST.CDS.27 or ERR2221259.contigs.RAST.CDS.3664 or ERR2221259.contigs.RAST.CDS.4350

110. fatty-acid--CoA ligase (ISO17), EC 6.2.1.3
   ATP + Coenzyme A + Fatty acid (Iso-C17:0) <-> AMP + fa11coa, Iso-C17:0 CoA Isoheptadecanoyl-CoA + Diphosphate  (cytosol)
   Genes: ERR2221259.contigs.RAST.CDS.4350 or ERR2221259.contigs.RAST.CDS.27 or ERR2221259.contigs.RAST.CDS.759 or ERR2221259.contigs.RAST.CDS.1799 or ERR2221259.contigs.RAST.CDS.1740 or ERR2221259.contigs.RAST.CDS.3664